1,2-dichloroethane degradation in an organism or community that the file does not name
Subsystem of output (mishakula-group/BioEMMA_article), a genome-scale metabolic model of an organism or community that the file does not name. It holds 4 reactions and 9 genes.

- H2O + NADP + Acetaldehyde → 2 H+ + NADPH + Acetate in the cytosol. Acetaldehyde:NADP+ oxidoreductase (EC 1.2.1.4), encoded by BJKHBEAE_00715 or BJKHBEAE_02900 or BJKHBEAE_02964 or BJKHBEAE_03328 or BJKHBEAE_03393 or BJKHBEAE_03969 or BJKHBEAE_04001 or BJKHBEAE_04169.
- H2O + NADP + 6-Oxohexanoate ⇌ 2 H+ + NADPH + Adipate in the cytosol. 6-Oxohexanoate:NADP oxidoreductase (EC 1.2.1.4), encoded by BJKHBEAE_00715 or BJKHBEAE_02900 or BJKHBEAE_02964 or BJKHBEAE_03328 or BJKHBEAE_03393 or BJKHBEAE_03969 or BJKHBEAE_04001 or BJKHBEAE_04169.
- H2O + NAD + 2-Chloroethanal ⇌ 2 H+ + NADH + Chloroacetic acid in the cytosol. Chloroacetaldehyde:NAD+ oxidoreductase (EC 1.2.1.4), encoded by BJKHBEAE_00715 or BJKHBEAE_01515 or BJKHBEAE_02900 or BJKHBEAE_02964 or BJKHBEAE_03328 or BJKHBEAE_03393 or BJKHBEAE_03969 or BJKHBEAE_04001 or BJKHBEAE_04169.
- H2O + Chloroacetic acid ⇌ H+ + Glycolate + Cl- in the cytosol. Chloroacetic acid halidohydrolase (EC 3.8.1.2), no gene assigned.